output_orthofinder_from_ec042 (PaulineGHG/aucomana): L-proline biosynthesis I
Organism: an organism or community that the file does not name
3 reactions and 3 genes.

1. glutamate 5-kinase
   L-glutamate + ATP => γ-L-glutamyl 5-phosphate + ADP  (cytosol)
   Genes: EcHS_A0269

2. gamma-glutamyl phosphate reductase
   γ-L-glutamyl 5-phosphate + NADPH + H+ => NADP+ + L-glutamate-5-semialdehyde + phosphate  (cytosol)
   Genes: EcHS_A0270

3. pyrroline-5-carboxylate reductase
   (S)-1-pyrroline-5-carboxylate + NAD(P)H + 2 H+ => L-proline + NAD(P)+  (cytosol)
   Genes: EcHS_A0454